Murein Recycling in an organism or community that the file does not name
Subsystem of SRR9220600.asm1 (Gibbons-Lab/2021_microbiome_course_data), a genome-scale metabolic model of an organism or community that the file does not name. It holds 38 reactions and 46 genes.
The model file names no subsystems; reactions are grouped by the subsystem or pathway that their identifiers have in BiGG, VMH, KEGG or MetaCyc, so a group may be only a fragment of its pathway.

reaction | equation | compartment | EC | gene rule | PMID
D-alanine-D-alanine dipeptidase | D-Alanyl-D-alanine + H2O => 2 D-Alanine | cytosol | 3.4.13.22 | k141_12_6 or k141_90_113 | -
Murein D,D-endopeptidase (murein3px4p) (periplasm) | H2O + Two disacharide linked murein units, tripeptide crosslinked tetrapeptide (A2pm->D-ala) (middle of chain) => Two linked disacharide tetrapeptide and tripeptide murein units (uncrosslinked, middle of chain) | periplasm | - | k141_115_97 or k141_59_133 or k141_68_356 or k141_68_397 or k141_68_535 or k141_68_65 or k141_90_108 | -
Murein lytic transglycosylase (murein4p3p) (periplasm) | Two linked disacharide tetrapeptide and tripeptide murein units (uncrosslinked, middle of chain) => N-Acetyl-D-glucosamine(anhydrous)N-Acetylmuramyl-tripeptide + N-Acetyl-D-glucosamine(anhydrous)N-Acetylmuramyl-tetrapeptide | periplasm | - | k141_29_25 or k141_29_98 or k141_30_41 or k141_35_43 or k141_39_71 or k141_4_72 or k141_63_152 or k141_76_6 | -
N-Acetyl-D-glucosamine(anhydrous)N-Acetylmuramyl-tripeptide amidase (periplasm) | N-Acetyl-D-glucosamine(anhydrous)N-Acetylmuramyl-tripeptide + H2O => L-alanine-D-glutamate-meso-2,6-diaminoheptanedioate + N-Acetyl-D-glucosamine(anhydrous)N-Acetylmuramic acid | periplasm | - | k141_127_22 or k141_35_44 or k141_63_31 or k141_88_156 | -
Tripeptide (LalaDgluMdap) transport via ABC system (periplasm) | L-alanine-D-glutamate-meso-2,6-diaminoheptanedioate [periplasm] + ATP [cytosol] + H2O [cytosol] => L-alanine-D-glutamate-meso-2,6-diaminoheptanedioate [cytosol] + ADP [cytosol] + H+ [cytosol] + Phosphate [cytosol] | several | - | k141_68_399 or k141_68_400 or k141_68_401 or k141_68_402 or (k141_68_399 and k141_68_400 and k141_68_401 and k141_68_402) or (k141_110_184 and k141_110_26 and k141_110_27 and k141_110_28 and k141_110_29) or (k141_110_25 and k141_110_26 and k141_110_27 and k141_110_28 and k141_110_29) | -
L-alanyl-gamma-D-glutamyl-meso-diaminopimelate hydrolase | L-alanine-D-glutamate-meso-2,6-diaminoheptanedioate + H2O => Meso-2,6-Diaminoheptanedioate + L-alanine-D-glutamate | cytosol | - | k141_110_180 | -
L-alanyl-gamma-glutamate epimerase | L-alanine-D-glutamate <=> L-alanine-L-glutamate | cytosol | 5.1.1.20 | k141_110_179 | -
L-alanyl-gamma-L-glutamate peptidase | L-alanine-L-glutamate + H2O => L-Alanine + L-Glutamate | cytosol | 3.4.13.18 | k141_123_8 or k141_85_50 or k141_88_92 | -
UDP-N-acetylmuramate:L-alanyl-gamma-D-glutamyl-meso-diaminopimelate ligase | L-alanine-D-glutamate-meso-2,6-diaminoheptanedioate + ATP + UDP-N-acetylmuramate => ADP + H+ + Phosphate + UDP-N-acetylmuramoyl-L-alanyl-D-gamma-glutamyl-meso-2,6-diaminopimelate | cytosol | - | k141_85_25 | -
GlcNAc-anhMurNAc transport in via proton symport (periplasm) | N-Acetyl-D-glucosamine(anhydrous)N-Acetylmuramic acid [periplasm] + H+ [periplasm] => N-Acetyl-D-glucosamine(anhydrous)N-Acetylmuramic acid [cytosol] + H+ [cytosol] | several | - | k141_90_167 | -
N-Acetyl-D-glucosamine(anhydrous)N-Acetylmuramyl beta -1,4-N-acetylglucosaminidase | N-Acetyl-D-glucosamine(anhydrous)N-Acetylmuramic acid + H2O => N-Acetyl-D-glucosamine + 1,6-anhydrous-N-Acetylmuramate | cytosol | - | k141_29_88 or k141_90_134 | -
N-acetylglucosamine kinase | N-Acetyl-D-glucosamine + ATP => N-Acetyl-D-glucosamine 6-phosphate + ADP + H+ | cytosol | 2.7.1.59 | k141_29_76 | -
1,6-anhydrous-N-Acetylmuramate kinase | 1,6-anhydrous-N-Acetylmuramate + ATP + H2O => N-acetylmuramate 6-phosphate + ADP + H+ | cytosol | - | k141_59_148 | -
GlcNAc-anhMurNAc tripeptide transport in via proton symport (periplasm) | N-Acetyl-D-glucosamine(anhydrous)N-Acetylmuramyl-tripeptide [periplasm] + H+ [periplasm] => N-Acetyl-D-glucosamine(anhydrous)N-Acetylmuramyl-tripeptide [cytosol] + H+ [cytosol] | several | - | k141_90_167 | -
N-Acetyl-D-glucosamine(anhydrous)N-Acetylmuramyl-tripeptide amidase | N-Acetyl-D-glucosamine(anhydrous)N-Acetylmuramyl-tripeptide + H2O => L-alanine-D-glutamate-meso-2,6-diaminoheptanedioate + N-Acetyl-D-glucosamine(anhydrous)N-Acetylmuramic acid | cytosol | - | k141_35_44 or k141_66_15 | -
N-Acetyl-D-glucosamine(anhydrous)N-Acetylmuramyl-tripeptide beta -1,4-N-acetylglucosaminidase | N-Acetyl-D-glucosamine(anhydrous)N-Acetylmuramyl-tripeptide + H2O => N-Acetyl-D-glucosamine + 1,6-anhydrous-N-Acetylmuramyl-tripeptide | cytosol | - | k141_29_88 or k141_90_134 | -
Anhydrous-N-Acetylmuramyl-tripeptide amidase | 1,6-anhydrous-N-Acetylmuramyl-tripeptide + H2O => L-alanine-D-glutamate-meso-2,6-diaminoheptanedioate + 1,6-anhydrous-N-Acetylmuramate | cytosol | - | k141_35_44 or k141_66_15 | -
N-Acetyl-D-glucosamine(anhydrous)N-Acetylmuramyl-tetrapeptide amidase (periplasm) | N-Acetyl-D-glucosamine(anhydrous)N-Acetylmuramyl-tetrapeptide + H2O => L-alanine-D-glutamate-meso-2,6-diaminoheptanedioate-D-alanine + N-Acetyl-D-glucosamine(anhydrous)N-Acetylmuramic acid | periplasm | - | k141_127_22 or k141_35_44 or k141_63_31 or k141_88_156 | -
Tetrapeptide L,D-carboxypeptidase (periplasm) | L-alanine-D-glutamate-meso-2,6-diaminoheptanedioate-D-alanine + H2O => L-alanine-D-glutamate-meso-2,6-diaminoheptanedioate + D-Alanine | periplasm | - | k141_68_397 | -
Tetrapeptide (LalaDgluMdapDala) transport via ABC system (periplasm) | L-alanine-D-glutamate-meso-2,6-diaminoheptanedioate-D-alanine [periplasm] + ATP [cytosol] + H2O [cytosol] => L-alanine-D-glutamate-meso-2,6-diaminoheptanedioate-D-alanine [cytosol] + ADP [cytosol] + H+ [cytosol] + Phosphate [cytosol] | several | - | k141_68_399 or k141_68_400 or k141_68_401 or k141_68_402 or (k141_110_26 and k141_110_27 and k141_110_28 and k141_110_29) or (k141_68_399 and k141_68_400 and k141_68_401 and k141_68_402) or (k141_110_25 and k141_110_26 and k141_110_27 and k141_110_28 and k141_110_29) | -
Tetrapeptide L,D-carboxypeptidase | L-alanine-D-glutamate-meso-2,6-diaminoheptanedioate-D-alanine + H2O => L-alanine-D-glutamate-meso-2,6-diaminoheptanedioate + D-Alanine | cytosol | - | k141_29_26 | -
UDP-N-acetylmuramate:L-alanyl-gamma-D-glutamyl-meso-diaminopimelate-D-alanine ligase | L-alanine-D-glutamate-meso-2,6-diaminoheptanedioate-D-alanine + ATP + UDP-N-acetylmuramate => ADP + H+ + Phosphate + UDP-N-acetylmuramoyl-L-alanyl-D-gamma-glutamyl-meso-2,6-diaminopimelate-D-alanine | cytosol | - | k141_85_25 | -
UDP-N-acetylmuramoyl-L-alanyl-D-gamma-glutamyl-meso-2,6-diaminopimelate-D-alanine L,D-carboxypeptidase | H2O + UDP-N-acetylmuramoyl-L-alanyl-D-gamma-glutamyl-meso-2,6-diaminopimelate-D-alanine => D-Alanine + UDP-N-acetylmuramoyl-L-alanyl-D-gamma-glutamyl-meso-2,6-diaminopimelate | cytosol | - | k141_29_26 | -
N-Acetyl-D-glucosamine(anhydrous)N-Acetylmuramyl-tetrapeptide L,D-carboxypeptidase (periplasmic) | N-Acetyl-D-glucosamine(anhydrous)N-Acetylmuramyl-tetrapeptide + H2O => D-Alanine + N-Acetyl-D-glucosamine(anhydrous)N-Acetylmuramyl-tripeptide | periplasm | - | k141_68_397 | -
GlcNAc-anhMurNAc tetrapeptide transport in via proton symport (periplasm) | N-Acetyl-D-glucosamine(anhydrous)N-Acetylmuramyl-tetrapeptide [periplasm] + H+ [periplasm] => N-Acetyl-D-glucosamine(anhydrous)N-Acetylmuramyl-tetrapeptide [cytosol] + H+ [cytosol] | several | - | k141_90_167 | -
N-Acetyl-D-glucosamine(anhydrous)N-Acetylmuramyl-tetrapeptide amidase | N-Acetyl-D-glucosamine(anhydrous)N-Acetylmuramyl-tetrapeptide + H2O => L-alanine-D-glutamate-meso-2,6-diaminoheptanedioate-D-alanine + N-Acetyl-D-glucosamine(anhydrous)N-Acetylmuramic acid | cytosol | - | k141_35_44 or k141_66_15 | -
N-Acetyl-D-glucosamine(anhydrous)N-Acetylmuramyl-tetrapeptide L,D-carboxypeptidase | N-Acetyl-D-glucosamine(anhydrous)N-Acetylmuramyl-tetrapeptide + H2O => D-Alanine + N-Acetyl-D-glucosamine(anhydrous)N-Acetylmuramyl-tripeptide | cytosol | - | k141_29_26 | -
N-Acetyl-D-glucosamine(anhydrous)N-Acetylmuramyl-tetrapeptide beta -1,4-N-acetylglucosaminidase | N-Acetyl-D-glucosamine(anhydrous)N-Acetylmuramyl-tetrapeptide + H2O => N-Acetyl-D-glucosamine + 1,6-anhydrous-N-Acetylmuramyl-tetrapeptide | cytosol | - | k141_29_88 or k141_90_134 | -
Anhydrous-N-Acetylmuramyl-tetrapeptide amidase | 1,6-anhydrous-N-Acetylmuramyl-tetrapeptide + H2O => L-alanine-D-glutamate-meso-2,6-diaminoheptanedioate-D-alanine + 1,6-anhydrous-N-Acetylmuramate | cytosol | - | k141_35_44 or k141_66_15 | -
Anhydrous-N-Acetylmuramyl-tetrapeptide L,D-carboxypeptidase | 1,6-anhydrous-N-Acetylmuramyl-tetrapeptide + H2O => D-Alanine + 1,6-anhydrous-N-Acetylmuramyl-tripeptide | cytosol | - | k141_29_26 | -
Murein D,D-endopeptidase (murein5px4p) (periplasm) | H2O + Two disacharide linked murein units, pentapeptide crosslinked tetrapeptide (A2pm->D-ala) (middle of chain) => Two linked disacharide pentapeptide and tetrapeptide murein units (uncrosslinked, middle of chain) | periplasm | - | k141_115_97 or k141_59_133 or k141_68_356 or k141_68_397 or k141_68_535 or k141_68_65 or k141_90_108 | -
Murein D,D-endopeptidase (murein4px4px4p) (periplasm) | H2O + Three disacharide linked murein units (tetrapeptide crosslinked tetrapeptide (A2pm->D-ala) & tetrapeptide corsslinked tetrapeptide (A2pm->D-ala)) (middle of chain) => Three disacharide linked murein units (tetrapeptide crosslinked tetrapeptide (A2pm->D-ala), one uncrosslinked tetrapaptide) (middle of chain) | periplasm | - | k141_115_97 or k141_59_133 or k141_68_356 or k141_68_397 or k141_68_535 or k141_68_65 or k141_90_108 | -
Murein lytic transglycosylase (murein4px4p4p) (periplasm) | Three disacharide linked murein units (tetrapeptide crosslinked tetrapeptide (A2pm->D-ala), one uncrosslinked tetrapaptide) (middle of chain) => N-Acetyl-D-glucosamine(anhydrous)N-Acetylmuramyl-tetrapeptide + Two disacharide linked murein units, tetrapeptide corsslinked tetrapeptide (A2pm->D-ala) (middle of chain) | periplasm | - | k141_29_25 or k141_29_98 or k141_30_41 or k141_35_43 or k141_39_71 or k141_4_72 or k141_63_152 or k141_76_6 | -
Murein D,D-endopeptidase (murein4px4p) (periplasm) | H2O + Two disacharide linked murein units, tetrapeptide corsslinked tetrapeptide (A2pm->D-ala) (middle of chain) => Two linked disacharide tetrapeptide murein units (uncrosslinked, middle of chain) | periplasm | - | k141_115_97 or k141_59_133 or k141_68_356 or k141_68_397 or k141_68_535 or k141_68_65 or k141_90_108 | -
Murein lytic transglycosylase (murein4p4p) (periplasm) | Two linked disacharide tetrapeptide murein units (uncrosslinked, middle of chain) => 2 N-Acetyl-D-glucosamine(anhydrous)N-Acetylmuramyl-tetrapeptide | periplasm | - | k141_29_25 or k141_29_98 or k141_30_41 or k141_35_43 or k141_39_71 or k141_4_72 or k141_63_152 or k141_76_6 | -
Murein L,D-endopeptidase (murein3px3p) (periplasm) | H2O + Two disacharide linked murein units, tripeptide crosslinked tripeptide (A2pm->A2pm) (middle of chain) => Two linked disacharide tripeptide murein units (uncrosslinked, middle of chain) | periplasm | - | k141_59_22 or k141_63_87 or k141_68_535 or k141_68_65 | -
Murein lytic transglycosylase (murein3p3p) (periplasm) | Two linked disacharide tripeptide murein units (uncrosslinked, middle of chain) => 2 N-Acetyl-D-glucosamine(anhydrous)N-Acetylmuramyl-tripeptide | periplasm | - | k141_29_25 or k141_29_98 or k141_30_41 or k141_35_43 or k141_39_71 or k141_4_72 or k141_63_152 or k141_76_6 | -
Murein L,D-endopeptidase (murein5px3p) (periplasm) | H2O + Two disacharide linked murein units, pentapeptide corsslinked tripeptide (A2pm->A2pm) (middle of chain) => Two linked disacharide pentapeptide and tripeptide murein units (uncrosslinked, middle of chain) | periplasm | - | k141_59_22 or k141_63_87 or k141_68_535 or k141_68_65 | -